One subsystem of TBepi4208_SEED_model (joshamilton/Hamilton_acI_2017), a genome-scale metabolic model of an organism or community that the file does not name: 56 reactions and 53 genes.
The model file names no subsystems; reactions are grouped by the subsystem or pathway that their identifiers have in BiGG, VMH, KEGG or MetaCyc, so a group may be only a fragment of its pathway.

1. Dipeptide transport via ABC system (met-ala), EC 3.A.1.5.-
   ATP [cytosol_0] + H2O [cytosol_0] + met-L-ala-L [extracellular_0] → H+ [cytosol_0] + Phosphate [cytosol_0] + ADP [cytosol_0] + met-L-ala-L [cytosol_0]
   Genes: TBepi4208_CDS_1091 or TBepi4208_CDS_1092

2. L-Valine-ABC transport, EC 3.6.3.22
   ATP [cytosol_0] + H2O [cytosol_0] + L-Valine [extracellular_0] → H+ [cytosol_0] + Phosphate [cytosol_0] + ADP [cytosol_0] + L-Valine [cytosol_0]
   Genes: TBepi4208_CDS_1141 or TBepi4208_CDS_1143 or (TBepi4208_CDS_1232 or TBepi4208_CDS_1145) or (TBepi4208_CDS_1142 or TBepi4208_CDS_1233) or (TBepi4208_CDS_1231 or TBepi4208_CDS_1144)

3. Dipeptide transport via ABC system (ala-leu), EC 3.6.3.23, 3.A.1.5.-
   ATP [cytosol_0] + H2O [cytosol_0] + Ala-Leu [extracellular_0] → H+ [cytosol_0] + Phosphate [cytosol_0] + ADP [cytosol_0] + Ala-Leu [cytosol_0]
   Genes: TBepi4208_CDS_1091 or TBepi4208_CDS_1092

4. Deoxyribose transport via ABC system, EC 3.6.3.17
   ATP [cytosol_0] + H2O [cytosol_0] + Thyminose [extracellular_0] → H+ [cytosol_0] + Phosphate [cytosol_0] + Thyminose [cytosol_0] + ADP [cytosol_0]
   Genes: unknown gene and TBepi4208_CDS_1511 and TBepi4208_CDS_1510 and unknown gene

5. Gly-Cys ABC transporters, EC 3.A.1.5.-
   ATP [cytosol_0] + Gly-Cys [extracellular_0] + H2O [cytosol_0] → Gly-Cys [cytosol_0] + Phosphate [cytosol_0] + ADP [cytosol_0]
   Genes: TBepi4208_CDS_1091 or TBepi4208_CDS_1092

6. NAD(P) transhydrogenase, EC 1.6.1.1
   2 H+ [extracellular_0] + NADP [cytosol_0] + NADH [cytosol_0] ⇌ 2 H+ [cytosol_0] + NAD [cytosol_0] + NADPH [cytosol_0]
   Genes: TBepi4208_CDS_1731 and (TBepi4208_CDS_1733 or TBepi4208_CDS_1732)

7. Vitamin ABC transport
   ATP [cytosol_0] + H2O [cytosol_0] + Vitamin B12 [extracellular_0] → H+ [cytosol_0] + Phosphate [cytosol_0] + Vitamin B12 [cytosol_0] + ADP [cytosol_0]
   Genes: unknown gene and TBepi4208_CDS_1577 and TBepi4208_CDS_1576

8. Orthophosphate-ABC transport, EC 3.6.3.27, 3.A.1.7.-, 7.3.2.1
   ATP [cytosol_0] + H2O [cytosol_0] + Phosphate [extracellular_0] ⇌ H+ [cytosol_0] + 2 Phosphate [cytosol_0] + ADP [cytosol_0]
   Genes: unknown gene and TBepi4208_CDS_1667 and unknown genes

9. cytochrome oxidase bd (menaquinol-8: 2 protons)
   2 H+ [cytosol_0] + 0.5 O2 [cytosol_0] + Menaquinol 8 [cytosol_0] → 2 H+ [extracellular_0] + H2O [cytosol_0] + Menaquinone 8 [cytosol_0]
   Genes: (TBepi4208_CDS_1273 or TBepi4208_CDS_1027) or TBepi4208_CDS_1272

10. Gly-Try ABC transporters, EC 3.A.1.5.-
   ATP [cytosol_0] + H2O [cytosol_0] + Gly-Tyr [extracellular_0] → Phosphate [cytosol_0] + ADP [cytosol_0] + Gly-Tyr [cytosol_0]
   Genes: TBepi4208_CDS_1091 or TBepi4208_CDS_1092

11. NADH dehydrogenase (ubiquinone-8 & 3.5 protons), EC 1.6.5.3
   4.5 H+ [cytosol_0] + Ubiquinone-8 [cytosol_0] + NADH [cytosol_0] ⇌ 3.5 H+ [extracellular_0] + Ubiquinol-8 [cytosol_0] + NAD [cytosol_0]
   Genes: TBepi4208_CDS_1441 and TBepi4208_CDS_1440 and TBepi4208_CDS_1442 and (TBepi4208_CDS_1711 or TBepi4208_CDS_1438) and TBepi4208_CDS_1947 and TBepi4208_CDS_1950 and TBepi4208_CDS_1944 and (TBepi4208_CDS_1443 or TBepi4208_CDS_1951) and TBepi4208_CDS_1439 and TBepi4208_CDS_1948 and TBepi4208_CDS_1949 and TBepi4208_CDS_1945 and TBepi4208_CDS_896 and TBepi4208_CDS_1946

12. sn-Glycerol ABC transport, EC 3.6.3.20, 7.6.2.j
   ATP [cytosol_0] + Glycerol-3-phosphate [extracellular_0] + H2O [cytosol_0] → H+ [cytosol_0] + Glycerol-3-phosphate [cytosol_0] + Phosphate [cytosol_0] + ADP [cytosol_0]
   Genes: TBepi4208_CDS_1392

13. potassium transport out via proton antiport, EC 2.A.37.-.-
   H+ [extracellular_0] + K+ [cytosol_0] ⇌ H+ [cytosol_0] + K+ [extracellular_0]
   Genes: TBepi4208_CDS_1330 or TBepi4208_CDS_1331

14. Dipeptide transport via ABC system (cgly), EC 3.6.3.23, 3.A.1.5.-
   ATP [cytosol_0] + H2O [cytosol_0] + Cys-Gly [extracellular_0] → H+ [cytosol_0] + Phosphate [cytosol_0] + ADP [cytosol_0] + Cys-Gly [cytosol_0]
   Genes: TBepi4208_CDS_1091 or TBepi4208_CDS_1092

15. Dipeptide transport via ABC system (ala-glu), EC 3.A.1.5.-
   ATP [cytosol_0] + H2O [cytosol_0] + ala-L-glu-L [extracellular_0] → H+ [cytosol_0] + Phosphate [cytosol_0] + ADP [cytosol_0] + ala-L-glu-L [cytosol_0]
   Genes: TBepi4208_CDS_1091 or TBepi4208_CDS_1092

16. Dipeptide transport via ABC system (gly-asp), EC 3.6.3.23
   gly-asp-L [extracellular_0] + ATP [cytosol_0] + H2O [cytosol_0] → H+ [cytosol_0] + gly-asp-L [cytosol_0] + Phosphate [cytosol_0] + ADP [cytosol_0]
   Genes: TBepi4208_CDS_1091 or TBepi4208_CDS_1092

17. cytochrome oxidase bo3 (ubiquinol-8: 2.5 protons)
   2.5 H+ [cytosol_0] + Ubiquinol-8 [cytosol_0] + 0.5 O2 [cytosol_0] → 2.5 H+ [extracellular_0] + H2O [cytosol_0] + Ubiquinone-8 [cytosol_0]
   Genes: unknown genes and TBepi4208_CDS_1272 and (TBepi4208_CDS_1273 or TBepi4208_CDS_1027) and unknown gene

18. cytochrome-c oxidase (H+/e- = 2), EC 1.9.3.1
   6 H+ [cytosol_0] + 2 Cytochrome c2+ [cytosol_0] + 0.5 O2 [cytosol_0] ⇌ 4 H+ [extracellular_0] + H2O [cytosol_0] + 2 Cytochrome c3+ [cytosol_0]
   Genes: unknown gene and TBepi4208_CDS_1270 and (TBepi4208_CDS_1277 or TBepi4208_CDS_1840) and (TBepi4208_CDS_1841 or TBepi4208_CDS_1569 or TBepi4208_CDS_1278)

19. Dipeptide transport via ABC system (ala-his), EC 3.6.3.23, 3.A.1.5.-
   ATP [cytosol_0] + H2O [cytosol_0] + Ala-His [extracellular_0] → H+ [cytosol_0] + Phosphate [cytosol_0] + Ala-His [cytosol_0] + ADP [cytosol_0]
   Genes: TBepi4208_CDS_1091 or TBepi4208_CDS_1092

20. Gly-Leu ABC transporters, EC 3.A.1.5.-
   ATP [cytosol_0] + Gly-Leu [extracellular_0] + H2O [cytosol_0] → Gly-Leu [cytosol_0] + Phosphate [cytosol_0] + ADP [cytosol_0]
   Genes: TBepi4208_CDS_1091 or TBepi4208_CDS_1092

21. Dipeptide transport via ABC system (ala-asp), EC 3.6.3.23, 3.A.1.5.-
   ATP [cytosol_0] + H2O [cytosol_0] + ala-L-asp-L [extracellular_0] → H+ [cytosol_0] + Phosphate [cytosol_0] + ADP [cytosol_0] + ala-L-asp-L [cytosol_0]
   Genes: TBepi4208_CDS_1091 or TBepi4208_CDS_1092

22. Dipeptide transport via ABC system (ala-gln), EC 3.6.3.23, 3.A.1.5.-
   ATP [cytosol_0] + H2O [cytosol_0] + Ala-Gln [extracellular_0] → H+ [cytosol_0] + Phosphate [cytosol_0] + ADP [cytosol_0] + Ala-Gln [cytosol_0]
   Genes: TBepi4208_CDS_1091 or TBepi4208_CDS_1092

23. L-Isoleucine-ABC transport, EC 3.6.3.22
   ATP [cytosol_0] + H2O [cytosol_0] + L-Isoleucine [extracellular_0] → H+ [cytosol_0] + Phosphate [cytosol_0] + ADP [cytosol_0] + L-Isoleucine [cytosol_0]
   Genes: TBepi4208_CDS_1141 or TBepi4208_CDS_1143 or (TBepi4208_CDS_1232 or TBepi4208_CDS_1145) or (TBepi4208_CDS_1231 or TBepi4208_CDS_1144) or (TBepi4208_CDS_1142 or TBepi4208_CDS_1233)

24. D-Glucose-ABC transport, EC 7.5.2.-
   D-Glucose [extracellular_0] + ATP [cytosol_0] + H2O [cytosol_0] → D-Glucose [cytosol_0] + H+ [cytosol_0] + Phosphate [cytosol_0] + ADP [cytosol_0]
   Genes: unknown gene and TBepi4208_CDS_1459 and TBepi4208_CDS_1212

25. Ammonia transport via diffusion
   NH3 [extracellular_0] ⇌ NH3 [cytosol_0]
   Genes: TBepi4208_CDS_1156

26. L-Arabinose-ABC transport
   ATP [cytosol_0] + H2O [cytosol_0] + L-Arabinose [extracellular_0] → H+ [cytosol_0] + Phosphate [cytosol_0] + L-Arabinose [cytosol_0] + ADP [cytosol_0]
   Genes: unknown gene and TBepi4208_CDS_1459 and TBepi4208_CDS_1212

27. L-Leucine-ABC transport, EC 3.6.3.22
   ATP [cytosol_0] + H2O [cytosol_0] + L-Leucine [extracellular_0] → H+ [cytosol_0] + Phosphate [cytosol_0] + ADP [cytosol_0] + L-Leucine [cytosol_0]
   Genes: TBepi4208_CDS_1141 or TBepi4208_CDS_1143 or (TBepi4208_CDS_1232 or TBepi4208_CDS_1145) or (TBepi4208_CDS_1231 or TBepi4208_CDS_1144) or (TBepi4208_CDS_1142 or TBepi4208_CDS_1233)

28. iron (II) transport via ABC system
   ATP [cytosol_0] + H2O [cytosol_0] + Fe2+ [extracellular_0] → H+ [cytosol_0] + Phosphate [cytosol_0] + Fe2+ [cytosol_0] + ADP [cytosol_0]
   Genes: unknown gene

29. chlorideion transport out via diffusion
   Cl- [extracellular_0] ⇌ Cl- [cytosol_0]
   Genes: unknown gene

30. Biotin ABC transporter
   ATP [cytosol_0] + H2O [cytosol_0] + BIOT [extracellular_0] → H+ [cytosol_0] + Phosphate [cytosol_0] + BIOT [cytosol_0] + ADP [cytosol_0]
   Genes: TBepi4208_CDS_1941

31. Dipeptide transport via ABC system (gly-glu)
   ATP [cytosol_0] + H2O [cytosol_0] + gly-glu-L [extracellular_0] → H+ [cytosol_0] + Phosphate [cytosol_0] + gly-glu-L [cytosol_0] + ADP [cytosol_0]
   Genes: TBepi4208_CDS_1091 or TBepi4208_CDS_1092

32. manganese transport in via proton symport, EC 2.A.55.-.-
   H+ [extracellular_0] + Mn2+ [extracellular_0] → H+ [cytosol_0] + Mn2+ [cytosol_0]
   Genes: TBepi4208_CDS_1009

33. Potassium uptake, EC 1.A.1.-.-
   K+ [extracellular_0] ⇌ K+ [cytosol_0]
   Genes: TBepi4208_CDS_1700

34. Dipeptide transport via ABC system (gly-gln), EC 3.6.3.23, 3.A.1.5.-
   ATP [cytosol_0] + H2O [cytosol_0] + Gly-Gln [extracellular_0] → H+ [cytosol_0] + Phosphate [cytosol_0] + ADP [cytosol_0] + Gly-Gln [cytosol_0]
   Genes: TBepi4208_CDS_1091 or TBepi4208_CDS_1092

35. Dipeptide transport via ABC system (gly-asn), EC 3.A.1.5.-
   gly-asn-L [extracellular_0] + ATP [cytosol_0] + H2O [cytosol_0] → H+ [cytosol_0] + gly-asn-L [cytosol_0] + Phosphate [cytosol_0] + ADP [cytosol_0]
   Genes: TBepi4208_CDS_1091 or TBepi4208_CDS_1092

36. cytosine transport in via proton symport
   Cytosine [extracellular_0] + H+ [extracellular_0] ⇌ Cytosine [cytosol_0] + H+ [cytosol_0]
   Genes: TBepi4208_CDS_1838

37. sulfate transport in via proton symport, EC 2.A.53.-.-
   H+ [extracellular_0] + Sulfate [extracellular_0] ⇌ H+ [cytosol_0] + Sulfate [cytosol_0]
   Genes: unknown gene

38. Dipeptide transport via ABC system (ala-gly), EC 3.6.3.23, 3.A.1.5.-
   ATP [cytosol_0] + H2O [cytosol_0] + L-alanylglycine [extracellular_0] → H+ [cytosol_0] + Phosphate [cytosol_0] + L-alanylglycine [cytosol_0] + ADP [cytosol_0]
   Genes: TBepi4208_CDS_1091 or TBepi4208_CDS_1092

39. Cob(1)alamin transport via ABC system, EC 3.6.3.33
   ATP [cytosol_0] + H2O [cytosol_0] + Cbl [extracellular_0] → H+ [cytosol_0] + Phosphate [cytosol_0] + Cbl [cytosol_0] + ADP [cytosol_0]
   Genes: unknown genes and TBepi4208_CDS_1577 and TBepi4208_CDS_1576

40. Thiamine transport in via proton symport
   H+ [extracellular_0] + Thiamin [extracellular_0] ⇌ H+ [cytosol_0] + Thiamin [cytosol_0]
   Genes: TBepi4208_CDS_1838

41. Dipeptide transport via ABC system (gly-met), EC 3.6.3.23, 3.A.1.5.-
   ATP [cytosol_0] + Gly-Met [extracellular_0] + H2O [cytosol_0] → H+ [cytosol_0] + Gly-Met [cytosol_0] + Phosphate [cytosol_0] + ADP [cytosol_0]
   Genes: TBepi4208_CDS_1091 or TBepi4208_CDS_1092

42. Uracil ion-coupled transport, EC 2.A.40.-.-
   Uracil [extracellular_0] + H+ [extracellular_0] ⇌ Uracil [cytosol_0] + H+ [cytosol_0]
   Genes: TBepi4208_CDS_1838

43. Maltose-ABC transport, EC 3.6.3.18, 3.6.3.19, 3.A.1.1.-
   ATP [cytosol_0] + Maltose [extracellular_0] + H2O [cytosol_0] → H+ [cytosol_0] + Maltose [cytosol_0] + Phosphate [cytosol_0] + ADP [cytosol_0]
   Genes: unknown gene and TBepi4208_CDS_1459 and TBepi4208_CDS_1212

44. Gly-Phe ABC transporters, EC 3.A.1.5.-
   Gly-Phe [extracellular_0] + ATP [cytosol_0] + H2O [cytosol_0] → Gly-Phe [cytosol_0] + Phosphate [cytosol_0] + ADP [cytosol_0]
   Genes: TBepi4208_CDS_1091 or TBepi4208_CDS_1092

45. Urea transport via facilitate diffusion
   Urea [extracellular_0] ⇌ Urea [cytosol_0]
   Genes: unknown gene

46. Cobalamin uptake in via ABC transport, EC 3.6.3.33
   ATP [cytosol_0] + H2O [cytosol_0] + Vitamin B12r [extracellular_0] → H+ [cytosol_0] + Phosphate [cytosol_0] + Vitamin B12r [cytosol_0] + ADP [cytosol_0]
   Genes: unknown gene and TBepi4208_CDS_1577 and TBepi4208_CDS_1576

47. Dipeptide transport via ABC system (ala-thr), EC 3.A.1.5.-
   ATP [cytosol_0] + H2O [cytosol_0] + ala-L-Thr-L [extracellular_0] → H+ [cytosol_0] + Phosphate [cytosol_0] + ala-L-Thr-L [cytosol_0] + ADP [cytosol_0]
   Genes: TBepi4208_CDS_1091 or TBepi4208_CDS_1092

48. Dipeptide transport via ABC system (gly-pro-L), EC 3.A.1.5.-
   ATP [cytosol_0] + gly-pro-L [extracellular_0] + H2O [cytosol_0] → H+ [cytosol_0] + gly-pro-L [cytosol_0] + Phosphate [cytosol_0] + ADP [cytosol_0]
   Genes: TBepi4208_CDS_1091 or TBepi4208_CDS_1092

49. allantoin transport in via proton symport
   Allantoin [extracellular_0] + H+ [extracellular_0] ⇌ Allantoin [cytosol_0] + H+ [cytosol_0]
   Genes: TBepi4208_CDS_1838

50. magnesium transport via ABC system, EC 3.6.3.2, 7.2.2.m
   ATP [cytosol_0] + H2O [cytosol_0] + Mg [extracellular_0] → H+ [cytosol_0] + Phosphate [cytosol_0] + ADP [cytosol_0] + Mg [cytosol_0]
   Genes: unknown gene

51. Fe3+-ABC transport, EC 3.6.3.30, 7.2.2.e
   fe3 [extracellular_0] + ATP [cytosol_0] + H2O [cytosol_0] → fe3 [cytosol_0] + H+ [cytosol_0] + Phosphate [cytosol_0] + ADP [cytosol_0]
   Genes: unknown gene

52. H2Ot5
   H2O [cytosol_0] → H2O [extracellular_0]
   Genes: unknown gene

53. CO2 transport via diffusion
   CO2 [extracellular_0] ⇌ CO2 [cytosol_0]
   Genes: unknown gene

54. O2 transport via diffusion
   O2 [extracellular_0] ⇌ O2 [cytosol_0]
   Genes: unknown gene

55. D-Ribose ABC transport, EC 3.6.3.17
   D-Ribose [extracellular_0] + ATP [cytosol_0] + H2O [cytosol_0] → H+ [cytosol_0] + D-Ribose [cytosol_0] + Phosphate [cytosol_0] + ADP [cytosol_0]
   Genes: unknown gene and TBepi4208_CDS_1511 and TBepi4208_CDS_1510 and unknown gene

56. D-ribose transport out via ABC system, EC 3.A.1.2.-
   D-Ribose [cytosol_0] + ATP [cytosol_0] + H2O [cytosol_0] → H+ [cytosol_0] + D-Ribose [extracellular_0] + Phosphate [cytosol_0] + ADP [cytosol_0]
   Genes: unknown gene and TBepi4208_CDS_1511 and TBepi4208_CDS_1510 and unknown gene

Genes: TBepi4208_CDS_1091, TBepi4208_CDS_1092, TBepi4208_CDS_1141, TBepi4208_CDS_1143, TBepi4208_CDS_1232, TBepi4208_CDS_1145, TBepi4208_CDS_1142, TBepi4208_CDS_1233, TBepi4208_CDS_1231, TBepi4208_CDS_1144, TBepi4208_CDS_1511, TBepi4208_CDS_1510, TBepi4208_CDS_1731, TBepi4208_CDS_1733, TBepi4208_CDS_1732, TBepi4208_CDS_1577, TBepi4208_CDS_1576, TBepi4208_CDS_1667, TBepi4208_CDS_1273, TBepi4208_CDS_1027, TBepi4208_CDS_1272, TBepi4208_CDS_1441, TBepi4208_CDS_1440, TBepi4208_CDS_1442, TBepi4208_CDS_1711, TBepi4208_CDS_1438, TBepi4208_CDS_1947, TBepi4208_CDS_1950, TBepi4208_CDS_1944, TBepi4208_CDS_1443, TBepi4208_CDS_1951, TBepi4208_CDS_1439, TBepi4208_CDS_1948, TBepi4208_CDS_1949, TBepi4208_CDS_1945, TBepi4208_CDS_896, TBepi4208_CDS_1946, TBepi4208_CDS_1392, TBepi4208_CDS_1330, TBepi4208_CDS_1331, TBepi4208_CDS_1270, TBepi4208_CDS_1277, TBepi4208_CDS_1840, TBepi4208_CDS_1841, TBepi4208_CDS_1569, TBepi4208_CDS_1278, TBepi4208_CDS_1459, TBepi4208_CDS_1212, TBepi4208_CDS_1156, TBepi4208_CDS_1941, TBepi4208_CDS_1009, TBepi4208_CDS_1700, TBepi4208_CDS_1838

Subsystem: Transport